# Oxidative phosphorylation - Listeria monocytogenes Finland 1998
KEGG pathway lms00190
Organism: Listeria monocytogenes Finland 1998 (Prokaryotes > Bacteria > Bacilli > Listeria)
Derived from the reference map by orthology, which does not show that the pathway is active here.
Class: Metabolism > Energy metabolism

[Genes]
* LMLG_1258: pyridine nucleotide-disulfide oxidoreductase [K03885; EC 1.6.5.9]
* LMLG_2642: pyridine nucleotide-disulfide oxidoreductase [K03885; EC 1.6.5.9]
* LMLG_0371: protoheme IX farnesyltransferase [K02257; EC 2.5.1.141]
* LMLG_0370: heme A synthase [K02259; EC 1.17.99.9]
* LMLG_0158: cytochrome aa3 quinol oxidase, subunit IV [K02829; EC 7.1.1.5]
* LMLG_2924: cytochrome aa3 quinol oxidase, subunit I [K02827; EC 7.1.1.5]
* LMLG_0161: quinol oxidase AA3 [K02826; EC 7.1.1.5]
* LMLG_0307: cytochrome d ubiquinol oxidase [K00425; EC 7.1.1.7]
* LMLG_0308: cytochrome d ubiquinol oxidase, subunit II [K00426; EC 7.1.1.7]
* LMLG_0072: ATP synthase F1, alpha subunit [K02111; EC 7.1.2.2, 7.2.2.1]
* LMLG_1884: ATP synthase F1, alpha subunit [K02111; EC 7.1.2.2, 7.2.2.1]
* LMLG_0070: ATP synthase F1, beta subunit [K02112; EC 7.1.2.2, 7.2.2.1]
* LMLG_1882: ATP synthase F1, beta subunit [K02112; EC 7.1.2.2, 7.2.2.1]
* LMLG_0071: conserved hypothetical protein [K02115]
* LMLG_1883: ATP synthase F1, gamma subunit [K02115]
* LMLG_0073: conserved hypothetical protein [K02113]
* LMLG_1885: ATP synthase F1, delta subunit [K02113]
* LMLG_1881: ATP synthase F1, epsilon subunit [K02114]
* LMLG_1888: ATP synthase F0, A subunit [K02108]
* LMLG_1886: ATP synthase F0, B subunit [K02109]
* LMLG_0074: ATP synthase F0 [K02110]
* LMLG_1887: hypothetical protein [K02110]
* LMLG_0710: inorganic pyrophosphatase [K01507; EC 3.6.1.1]
* LMLG_1674: inorganic pyrophosphatase [K15986; EC 3.6.1.1]
* LMLG_1829: pyrophosphatase ppaX [K06019; EC 3.6.1.1]

[Compounds on the reference map, across all species]
H2O; ATP; NAD+; NADH; Oxygen; ADP; Orthophosphate; Diphosphate; Succinate; H+; Fumarate; Triphosphate

[Modules complete in this genome]
* F-type ATPase, prokaryotes and chloroplasts (M00157)
